# Biosynthesis of secondary metabolites - Kitasatospora cathayae (part 1 of 2)
KEGG pathway kch01110
Organism: Kitasatospora cathayae (Prokaryotes > Bacteria > Actinomycetota > Kitasatospora)
The steps and any description are KEGG's general ones. This genome's genes are matched to them by orthology.
Only part of this genome's gene assignments is listed here.
Class: Pathway map

Valine/isoleucine biosynthesis, pyruvate => valine / 2-oxobutanoate => isoleucine (module M00019, complete in this genome):
Step 1: Pyruvate <=> (S)-2-Acetolactate. (S)-2-Acetolactate + CO2 <=> 2 Pyruvate (R00226, EC 2.2.1.6). Catalysed by acetolactate synthase I/III small subunit: ilvN (O1G21_14215).
Step 2: (S)-2-Acetolactate <=> 3-Hydroxy-3-methyl-2-oxobutanoic acid (R05071, EC 1.1.1.86). Catalysed by ketol-acid reductoisomerase: ilvC (O1G21_14210).
Step 3: 3-Hydroxy-3-methyl-2-oxobutanoic acid <=> (R)-2,3-Dihydroxy-3-methylbutanoate. (R)-2,3-Dihydroxy-3-methylbutanoate + NADP+ <=> 3-Hydroxy-3-methyl-2-oxobutanoic acid + NADPH + H+ (R04440, EC 1.1.1.86). Catalysed by ketol-acid reductoisomerase: ilvC.
Alternative to steps 2-3: (S)-2-Acetolactate => (R)-2,3-Dihydroxy-3-methylbutanoate. (R)-2,3-Dihydroxy-3-methylbutanoate + NADP+ <=> (S)-2-Acetolactate + NADPH + H+ (R04439, EC 1.1.1.86). Catalysed by ketol-acid reductoisomerase: ilvC.
Step 4: (R)-2,3-Dihydroxy-3-methylbutanoate <=> 3-Methyl-2-oxobutanoic acid. (R)-2,3-Dihydroxy-3-methylbutanoate <=> 3-Methyl-2-oxobutanoic acid + H2O (R04441, EC 4.2.1.9). Catalysed by dihydroxy-acid dehydratase: ilvD (O1G21_21935).
Step 5: 3-Methyl-2-oxobutanoic acid <=> L-Valine. L-Valine + 2-Oxoglutarate <=> 3-Methyl-2-oxobutanoic acid + L-Glutamate (R01214, EC 2.6.1.42). Catalysed by branched-chain amino acid aminotransferase: O1G21_31035.
Step 6: New starting compound: 2-Oxobutanoate <=> (S)-2-Aceto-2-hydroxybutanoate. Pyruvate + 2-Oxobutanoate <=> (S)-2-Aceto-2-hydroxybutanoate + CO2 (R08648, EC 2.2.1.6). Catalysed by acetolactate synthase I/III small subunit: ilvN.
Step 7: (S)-2-Aceto-2-hydroxybutanoate <=> (R)-3-Hydroxy-3-methyl-2-oxopentanoate (R05069, EC 1.1.1.86). Catalysed by ketol-acid reductoisomerase: ilvC.
Step 8: (R)-3-Hydroxy-3-methyl-2-oxopentanoate <=> (R)-2,3-Dihydroxy-3-methylpentanoate. (R)-2,3-Dihydroxy-3-methylpentanoate + NADP+ <=> (R)-3-Hydroxy-3-methyl-2-oxopentanoate + NADPH + H+ (R05068, EC 1.1.1.86). Catalysed by ketol-acid reductoisomerase: ilvC.
Step 9: (R)-2,3-Dihydroxy-3-methylpentanoate <=> (S)-3-Methyl-2-oxopentanoic acid. (R)-2,3-Dihydroxy-3-methylpentanoate <=> (S)-3-Methyl-2-oxopentanoic acid + H2O (R05070, EC 4.2.1.9). Catalysed by dihydroxy-acid dehydratase: ilvD.
Step 10: (S)-3-Methyl-2-oxopentanoic acid <=> L-Isoleucine. L-Isoleucine + 2-Oxoglutarate <=> (S)-3-Methyl-2-oxopentanoic acid + L-Glutamate (R02199, EC 2.6.1.42). Catalysed by branched-chain amino acid aminotransferase: O1G21_31035.

Histidine biosynthesis, PRPP => histidine (module M00026, complete in this genome):
Step 1: 5-Phospho-alpha-D-ribose 1-diphosphate <=> 1-(5-Phospho-D-ribosyl)-ATP. 1-(5-Phospho-D-ribosyl)-ATP + Diphosphate <=> ATP + 5-Phospho-alpha-D-ribose 1-diphosphate (R01071, EC 2.4.2.17). Catalysed by ATP phosphoribosyltransferase: hisG (O1G21_32800).
Step 2: 1-(5-Phospho-D-ribosyl)-ATP <=> Phosphoribosyl-AMP. Reaction R04035.
Step 3: Phosphoribosyl-AMP <=> 5-(5-Phospho-D-ribosylaminoformimino)-1-(5-phosphoribosyl)-imidazole-4-carboxamide. Phosphoribosyl-AMP + H2O <=> 5-(5-Phospho-D-ribosylaminoformimino)-1-(5-phosphoribosyl)-imidazole-4-carboxamide (R04037, EC 3.5.4.19). Catalysed by phosphoribosyl-AMP cyclohydrolase: hisI (O1G21_28185).
Step 4: 5-(5-Phospho-D-ribosylaminoformimino)-1-(5-phosphoribosyl)-imidazole-4-carboxamide <=> N-(5'-Phospho-D-1'-ribulosylformimino)-5-amino-1-(5''-phospho-D-ribosyl)-4-imidazolecarboxamide (R04640, EC 5.3.1.16). Catalysed by phosphoribosyl isomerase A: priA (O1G21_28150).
Step 5: N-(5'-Phospho-D-1'-ribulosylformimino)-5-amino-1-(5''-phospho-D-ribosyl)-4-imidazolecarboxamide <=> D-erythro-1-(Imidazol-4-yl)glycerol 3-phosphate. N-(5'-Phospho-D-1'-ribulosylformimino)-5-amino-1-(5''-phospho-D-ribosyl)-4-imidazolecarboxamide + L-Glutamine <=> D-erythro-1-(Imidazol-4-yl)glycerol 3-phosphate + 1-(5'-Phosphoribosyl)-5-amino-4-imidazolecarboxamide + L-Glutamate (R04558, EC 4.3.2.10). Catalysed by imidazole glycerol-phosphate synthase subunit HisF: hisF (O1G21_28160); imidazole glycerol-phosphate synthase subunit HisH: hisH (O1G21_28145).
Step 6: D-erythro-1-(Imidazol-4-yl)glycerol 3-phosphate <=> 3-(Imidazol-4-yl)-2-oxopropyl phosphate. D-erythro-1-(Imidazol-4-yl)glycerol 3-phosphate <=> 3-(Imidazol-4-yl)-2-oxopropyl phosphate + H2O (R03457, EC 4.2.1.19). Catalysed by imidazoleglycerol-phosphate dehydratase: hisB (O1G21_28135).
Step 7: 3-(Imidazol-4-yl)-2-oxopropyl phosphate <=> L-Histidinol phosphate. Reaction R03243.
Step 8: L-Histidinol phosphate <=> L-Histidinol. L-Histidinol phosphate + H2O <=> L-Histidinol + Orthophosphate (R03013, EC 3.1.3.15). Catalysed by histidinol-phosphatase: hisN (O1G21_15535).
Step 9: L-Histidinol <=> L-Histidinal. L-Histidinol + NAD+ <=> L-Histidinal + NADH + H+ (R03012, EC 1.1.1.23). Catalysed by histidinol dehydrogenase: hisD (O1G21_28125).
Step 10: L-Histidinal <=> L-Histidine. L-Histidinal + H2O + NAD+ <=> L-Histidine + NADH + H+ (R01163, EC 1.1.1.23). Catalysed by histidinol dehydrogenase: hisD.

C5 isoprenoid biosynthesis, non-mevalonate pathway (module M00096, complete in this genome):
Step 1: D-Glyceraldehyde 3-phosphate + Pyruvate <=> 1-Deoxy-D-xylulose 5-phosphate. Pyruvate + D-Glyceraldehyde 3-phosphate <=> 1-Deoxy-D-xylulose 5-phosphate + CO2 (R05636, EC 2.2.1.7). Catalysed by 1-deoxy-D-xylulose-5-phosphate synthase: dxs (O1G21_07940), dxs (O1G21_12600).
Step 2: 1-Deoxy-D-xylulose 5-phosphate <=> 2-C-Methyl-D-erythritol 4-phosphate. 2-C-Methyl-D-erythritol 4-phosphate + NADP+ <=> 1-Deoxy-D-xylulose 5-phosphate + NADPH + H+ (R05688, EC 1.1.1.267). Catalysed by 1-deoxy-D-xylulose-5-phosphate reductoisomerase: dxr (O1G21_25145).
Step 3: 2-C-Methyl-D-erythritol 4-phosphate <=> 4-(Cytidine 5'-diphospho)-2-C-methyl-D-erythritol. 2-C-Methyl-D-erythritol 4-phosphate + CTP <=> 4-(Cytidine 5'-diphospho)-2-C-methyl-D-erythritol + Diphosphate (R05633, EC 2.7.7.60). Catalysed by 2-C-methyl-D-erythritol 4-phosphate cytidylyltransferase: ispD (O1G21_21555).
Step 4: 4-(Cytidine 5'-diphospho)-2-C-methyl-D-erythritol <=> 2-Phospho-4-(cytidine 5'-diphospho)-2-C-methyl-D-erythritol. Reaction R05634.
Step 5: 2-Phospho-4-(cytidine 5'-diphospho)-2-C-methyl-D-erythritol <=> 2-C-Methyl-D-erythritol 2,4-cyclodiphosphate. 2-Phospho-4-(cytidine 5'-diphospho)-2-C-methyl-D-erythritol <=> 2-C-Methyl-D-erythritol 2,4-cyclodiphosphate + CMP (R05637, EC 4.6.1.12). Catalysed by 2-C-methyl-D-erythritol 2,4-cyclodiphosphate synthase: ispF (O1G21_21560).
Step 6: 2-C-Methyl-D-erythritol 2,4-cyclodiphosphate <=> 1-Hydroxy-2-methyl-2-butenyl 4-diphosphate. 2-C-Methyl-D-erythritol 2,4-cyclodiphosphate + 2 Reduced ferredoxin <=> 1-Hydroxy-2-methyl-2-butenyl 4-diphosphate + H2O + 2 Oxidized ferredoxin (R08689, EC 1.17.7.1). Catalysed by (E)-4-hydroxy-3-methylbut-2-enyl-diphosphate synthase: ispG (O1G21_25155). Alternatively: 1-Hydroxy-2-methyl-2-butenyl 4-diphosphate + H2O + Oxidized flavodoxin <=> 2-C-Methyl-D-erythritol 2,4-cyclodiphosphate + Reduced flavodoxin (R10859, EC 1.17.7.3). Catalysed by (E)-4-hydroxy-3-methylbut-2-enyl-diphosphate synthase: ispG.
Step 7: 1-Hydroxy-2-methyl-2-butenyl 4-diphosphate <=> Isopentenyl diphosphate. Reaction R05884.
Step 8: Isopentenyl diphosphate <=> Dimethylallyl diphosphate (R01123, EC 5.3.3.2). Catalysed by isopentenyl-diphosphate Delta-isomerase: idi (O1G21_08010).

Pantothenate biosynthesis, valine/L-aspartate => pantothenate (module M00119, complete in this genome):
Step 1: L-Valine <=> 3-Methyl-2-oxobutanoic acid. Reaction R01214 (O1G21_31035), as in step 5 of module M00019.
Step 2: 3-Methyl-2-oxobutanoic acid <=> 2-Dehydropantoate. 5,10-Methylenetetrahydrofolate + 3-Methyl-2-oxobutanoic acid + H2O <=> Tetrahydrofolate + 2-Dehydropantoate (R01226, EC 2.1.2.11). Catalysed by 3-methyl-2-oxobutanoate hydroxymethyltransferase: panB (O1G21_26950).
Step 3: 2-Dehydropantoate <=> (R)-Pantoate. Reaction R02472.
Step 4: New starting compound: L-Aspartate <=> beta-Alanine. L-Aspartate <=> beta-Alanine + CO2 (R00489, EC 4.1.1.15). Catalysed by glutamate decarboxylase: O1G21_26195.
Step 5: (R)-Pantoate + beta-Alanine <=> Pantothenate. ATP + (R)-Pantoate + beta-Alanine <=> AMP + Diphosphate + Pantothenate (R02473, EC 6.3.2.1). Catalysed by pantoate--beta-alanine ligase: panC (O1G21_21855).

Ornithine-ammonia cycle (module M00978, complete in this genome):
Step 1: Ammonia <=> L-Glutamine. Reaction R00253.
Step 2: L-Glutamine <=> Carbamoyl phosphate. 2 ATP + L-Glutamine + HCO3- + H2O <=> 2 ADP + Orthophosphate + L-Glutamate + Carbamoyl phosphate (R00575, EC 6.3.5.5). Catalysed by carbamoyl-phosphate synthase large subunit: carB (O1G21_31415); carbamoyl-phosphate synthase small subunit: carA (O1G21_31410).
Step 3: Carbamoyl phosphate <=> L-Citrulline. Carbamoyl phosphate + L-Ornithine <=> Orthophosphate + L-Citrulline (R01398, EC 2.1.3.3). Catalysed by ornithine carbamoyltransferase: argF (O1G21_05255), argF (O1G21_25480).
Step 4: L-Citrulline <=> N-(L-Arginino)succinate. ATP + L-Citrulline + L-Aspartate <=> AMP + Diphosphate + N-(L-Arginino)succinate (R01954, EC 6.3.4.5). Catalysed by argininosuccinate synthase: argG (O1G21_36925).
Step 5: N-(L-Arginino)succinate <=> L-Arginine. N-(L-Arginino)succinate <=> Fumarate + L-Arginine (R01086, EC 4.3.2.1). Catalysed by argininosuccinate lyase: argH (O1G21_30930).
Step 6: L-Arginine <=> CO2 + Ammonia. Reaction R13308.

C10-C20 isoprenoid biosynthesis, bacteria (module M00364, complete in this genome):
Step 1: Dimethylallyl diphosphate + Isopentenyl diphosphate <=> Geranyl diphosphate. Dimethylallyl diphosphate + Isopentenyl diphosphate <=> Diphosphate + Geranyl diphosphate (R01658, EC 2.5.1.1). Catalysed by geranylgeranyl diphosphate synthase, type I: O1G21_07960.
Step 2: Geranyl diphosphate + Isopentenyl diphosphate <=> trans,trans-Farnesyl diphosphate. Geranyl diphosphate + Isopentenyl diphosphate <=> Diphosphate + trans,trans-Farnesyl diphosphate (R02003, EC 2.5.1.10). Catalysed by geranylgeranyl diphosphate synthase, type I: O1G21_07960.
Step 3: trans,trans-Farnesyl diphosphate + Isopentenyl diphosphate <=> Geranylgeranyl diphosphate. trans,trans-Farnesyl diphosphate + Isopentenyl diphosphate <=> Diphosphate + Geranylgeranyl diphosphate (R02061, EC 2.5.1.29). Catalysed by geranylgeranyl diphosphate synthase, type I: O1G21_07960.

Leucine biosynthesis, 2-oxoisovalerate => 2-oxoisocaproate (module M00432, complete in this genome):
Step 1: 3-Methyl-2-oxobutanoic acid + Acetyl-CoA <=> alpha-Isopropylmalate. alpha-Isopropylmalate + CoA <=> Acetyl-CoA + 3-Methyl-2-oxobutanoic acid + H2O (R01213, EC 2.3.3.13). Catalysed by 2-isopropylmalate synthase: cimA (O1G21_14165), leuA (O1G21_25995).
Step 2: alpha-Isopropylmalate <=> (2R,3S)-3-Isopropylmalate. alpha-Isopropylmalate <=> 2-Isopropylmaleate + H2O (R03968, EC 4.2.1.33). Catalysed by 3-isopropylmalate/(R)-2-methylmalate dehydratase large subunit: leuC (O1G21_14075); 3-isopropylmalate/(R)-2-methylmalate dehydratase small subunit: leuD (O1G21_14070). Then: (2R,3S)-3-Isopropylmalate <=> 2-Isopropylmaleate + H2O (R04001, EC 4.2.1.33). Catalysed by 3-isopropylmalate/(R)-2-methylmalate dehydratase large subunit: leuC; 3-isopropylmalate/(R)-2-methylmalate dehydratase small subunit: leuD.
Step 3: (2R,3S)-3-Isopropylmalate => 4-Methyl-2-oxopentanoate. Reaction R04426 then R01652.

dTDP-L-Rha biosynthesis, Glc-1P => dTDP-L-Rha (module M00793, complete in this genome):
Step 1: D-Glucose 1-phosphate <=> dTDP-glucose. dTTP + D-Glucose 1-phosphate <=> Diphosphate + dTDP-glucose (R02328, EC 2.7.7.24). Catalysed by glucose-1-phosphate thymidylyltransferase: rfbA (O1G21_27150).
Step 2: dTDP-glucose <=> dTDP-4-oxo-6-deoxy-D-glucose. Reaction R06513.
Step 3: dTDP-4-oxo-6-deoxy-D-glucose <=> dTDP-4-dehydro-beta-L-rhamnose (R06514, EC 5.1.3.13). Catalysed by dTDP-4-dehydrorhamnose 3,5-epimerase: O1G21_06035.
Step 4: dTDP-4-dehydro-beta-L-rhamnose <=> dTDP-L-rhamnose. Reaction R02777.

Heme biosynthesis, plants and bacteria, glutamate => heme (module M00121, partly present):
Step 1: L-Glutamate <=> L-Glutamyl-tRNA(Glu). tRNA(Glu) + L-Glutamate + ATP <=> L-Glutamyl-tRNA(Glu) + Diphosphate + AMP (R05578, EC 6.1.1.17). Catalysed by glutamyl-tRNA synthetase: gltX (O1G21_14110).
Step 2: L-Glutamyl-tRNA(Glu) <=> (S)-4-Amino-5-oxopentanoate. Reaction R04109.
Step 3: (S)-4-Amino-5-oxopentanoate <=> 5-Aminolevulinate. Reaction R02272.
Step 4: 5-Aminolevulinate <=> Porphobilinogen. 2 5-Aminolevulinate <=> Porphobilinogen + 2 H2O (R00036, EC 4.2.1.24). Catalysed by porphobilinogen synthase: hemB (O1G21_22035).
Step 5: Porphobilinogen <=> Hydroxymethylbilane. 4 Porphobilinogen + H2O <=> Hydroxymethylbilane + 4 Ammonia (R00084, EC 2.5.1.61). Catalysed by hydroxymethylbilane synthase: hemC (O1G21_22025), hemC (O1G21_29875).
Step 6: Hydroxymethylbilane <=> Uroporphyrinogen III. Reaction R03165.
Step 7: Uroporphyrinogen III <=> Coproporphyrinogen III. Uroporphyrinogen III <=> Coproporphyrinogen III + 4 CO2 (R03197, EC 4.1.1.37). Catalysed by uroporphyrinogen decarboxylase: hemE (O1G21_12565).
Step 8: Coproporphyrinogen III <=> Protoporphyrinogen IX. Reaction R03220 or R06895.
Step 9: Protoporphyrinogen IX <=> Protoporphyrin. Protoporphyrinogen IX + 3 Oxygen <=> Protoporphyrin + 3 Hydrogen peroxide (R03222, EC 1.3.3.4). Catalysed by protoporphyrinogen/coproporphyrinogen III oxidase: hemG (O1G21_12560).
Step 10: Protoporphyrin <=> Heme. Reaction R00310.

Siroheme biosynthesis, glutamyl-tRNA => siroheme (module M00846, partly present):
Step 1: L-Glutamyl-tRNA(Glu) <=> (S)-4-Amino-5-oxopentanoate. Reaction R04109.
Step 2: (S)-4-Amino-5-oxopentanoate <=> 5-Aminolevulinate. Reaction R02272.
Step 3: 5-Aminolevulinate <=> Porphobilinogen. Reaction R00036 (hemB), as in step 4 of module M00121.
Step 4: Porphobilinogen <=> Hydroxymethylbilane. Reaction R00084 (hemC), as in step 5 of module M00121.
Step 5: Hydroxymethylbilane <=> Uroporphyrinogen III. Reaction R03165.
Step 6: Uroporphyrinogen III <=> Precorrin 2. 2 S-Adenosyl-L-methionine + Uroporphyrinogen III <=> 2 S-Adenosyl-L-homocysteine + Precorrin 2 (R03194, EC 2.1.1.107). Catalysed by uroporphyrin-III C-methyltransferase / precorrin-2 dehydrogenase / sirohydrochlorin ferrochelatase: cobA (O1G21_30975).
Step 7: Precorrin 2 <=> Sirohydrochlorin. Precorrin 2 + NAD+ <=> Sirohydrochlorin + NADH + H+ (R03947, EC 1.3.1.76). Catalysed by uroporphyrin-III C-methyltransferase / precorrin-2 dehydrogenase / sirohydrochlorin ferrochelatase: cobA.
Step 8: Sirohydrochlorin <=> Siroheme. Siroheme + 2 H+ <=> Fe2+ + Sirohydrochlorin (R02864, EC 4.99.1.4). Catalysed by uroporphyrin-III C-methyltransferase / precorrin-2 dehydrogenase / sirohydrochlorin ferrochelatase: cobA.

Glyoxylate cycle (module M00012, partly present):
Step 1: Acetyl-CoA + Oxaloacetate <=> Citrate. Citrate + CoA <=> Acetyl-CoA + H2O + Oxaloacetate (R00351, EC 2.3.3.1). Catalysed by citrate synthase: O1G21_03600.
Step 2: Citrate <=> cis-Aconitate. Citrate <=> cis-Aconitate + H2O (R01325, EC 4.2.1.3). Catalysed by aconitate hydratase A / 2-methylisocitrate dehydratase: acnA (O1G21_25520).
Step 3: cis-Aconitate <=> Isocitrate. Isocitrate <=> cis-Aconitate + H2O (R01900, EC 4.2.1.3). Catalysed by aconitate hydratase A / 2-methylisocitrate dehydratase: acnA.
Step 4: Isocitrate <=> Glyoxylate. Reaction R00479.
Step 5: Acetyl-CoA + Glyoxylate <=> (S)-Malate. (S)-Malate + CoA <=> Acetyl-CoA + H2O + Glyoxylate (R00472, EC 2.3.3.9). Catalysed by malate synthase: aceB (O1G21_08565).
Step 6: (S)-Malate <=> Oxaloacetate. Reaction R00342.

Trehalose biosynthesis, D-glucose-1P => trehalose (module M00565, partly present):
Step 1: D-Glucose 1-phosphate <=> ADP-glucose. Reaction R00948.
Step 2: ADP-glucose <=> Amylose. Reaction R02421.
Step 3: Amylose <=> Starch (R02110, EC 2.4.1.18). Catalysed by 1,4-alpha-glucan branching enzyme: glgB (O1G21_04215), glgB (O1G21_14495).
Step 4: Starch <=> Maltodextrin. Starch + n H2O <=> (n+1) Maltodextrin (R11261, EC 3.2.1.68). Catalysed by isoamylase: glgX (O1G21_04255), glgX (O1G21_14455), glgX (O1G21_28690).
Step 5: Maltodextrin <=> 1-alpha-D-[(1->4)-alpha-D-Glucosyl](n-1)-alpha-D-glucopyranoside (R01824, EC 5.4.99.15). Catalysed by (1->4)-alpha-D-glucan 1-alpha-D-glucosylmutase: treY (O1G21_28685).
Step 6: 1-alpha-D-[(1->4)-alpha-D-Glucosyl](n-1)-alpha-D-glucopyranoside <=> alpha,alpha-Trehalose. 1-alpha-D-[(1->4)-alpha-D-Glucosyl](n-1)-alpha-D-glucopyranoside + H2O <=> alpha,alpha-Trehalose + Maltodextrin (R11256, EC 3.2.1.141). Catalysed by maltooligosyltrehalose trehalohydrolase: treZ (O1G21_28680).

Ergothioneine biosynthesis, bacteria, histidine => ergothioneine (module M01062, partly present):
Step 1: L-Glutamate + L-Cysteine => gamma-L-Glutamyl-L-cysteine. ATP + L-Glutamate + L-Cysteine <=> ADP + Orthophosphate + gamma-L-Glutamyl-L-cysteine (R00894, EC 6.3.2.2). Catalysed by glutamate---cysteine ligase: egtA (O1G21_08185).
Step 2: New starting compound: L-Histidine => Hercynine. L-Histidine + 3 S-Adenosyl-L-methionine + H+ <=> Hercynine + 3 S-Adenosyl-L-homocysteine (R01169, EC 2.1.1.44). Catalysed by L-histidine Nalpha-methyltransferase: egtD (O1G21_08200).
Step 3: gamma-L-Glutamyl-L-cysteine + Hercynine => gamma-L-Glutamyl-S-(hercyn-2-yl)-L-cysteine S-oxide. Hercynine + gamma-L-Glutamyl-L-cysteine + Oxygen <=> gamma-L-Glutamyl-S-(hercyn-2-yl)-L-cysteine S-oxide + H2O (R11013, EC 1.14.99.50). Catalysed by gamma-glutamyl hercynylcysteine S-oxide synthase: egtB (O1G21_08190).
Step 4: gamma-L-Glutamyl-S-(hercyn-2-yl)-L-cysteine S-oxide => S-(Hercyn-2-yl)-L-cysteine S-oxide. gamma-L-Glutamyl-S-(hercyn-2-yl)-L-cysteine S-oxide + H2O <=> S-(Hercyn-2-yl)-L-cysteine S-oxide + L-Glutamate (R11021, EC 3.5.1.118). Catalysed by gamma-glutamyl hercynylcysteine S-oxide hydrolase: egtC (O1G21_08195).
Step 5: S-(Hercyn-2-yl)-L-cysteine S-oxide => Ergothioneine. Reaction R11023.

Further reactions:
7,9,12-Octaketide intermediate 1 <=> 7,9,12-Octaketide intermediate 2. 7,9,12-Octaketide intermediate 1 + NADPH + H+ <=> 7,9,12-Octaketide intermediate 2 + NADP+ (R09262, EC 1.1.1.-). Catalysed by ketoreductase: fabG (O1G21_22150).
18-Carbamoyl-3,5,7,9,11,13,15,17-octaoxooctadecanoyl-[acp] <=> C-9 Reduced nonaketamide. 18-Carbamoyl-3,5,7,9,11,13,15,17-octaoxooctadecanoyl-[acp] + NADPH + H+ <=> C-9 Reduced nonaketamide + NADP+ (R06642, EC 1.1.1.-). Catalysed by ketoreductase: fabG.
7,9,12-Decaketide intermediate 1 <=> 7,9,12-Decaketide intermediate 2. 7,9,12-Decaketide intermediate 1 + NADPH + H+ <=> 7,9,12-Decaketide intermediate 2 + NADP+ (R09263, EC 1.1.1.-). Catalysed by ketoreductase: fabG.
OPC8-CoA <=> trans-2-Enoyl-OPC8-CoA. OPC8-CoA + FAD <=> trans-2-Enoyl-OPC8-CoA + FADH2 (R07888, EC 1.3.3.6). Catalysed by acyl-CoA oxidase: O1G21_10195.
OPC6-CoA <=> trans-2-Enoyl-OPC6-CoA. OPC6-CoA + FAD <=> trans-2-Enoyl-OPC6-CoA + FADH2 (R07892, EC 1.3.3.6). Catalysed by acyl-CoA oxidase: O1G21_10195.
OPC4-CoA <=> trans-2-Enoyl-OPC4-CoA. OPC4-CoA + FAD <=> trans-2-Enoyl-OPC4-CoA + FADH2 (R07896, EC 1.3.3.6). Catalysed by acyl-CoA oxidase: O1G21_10195.
Geranylgeranyl diphosphate <=> Prephytoene diphosphate. 2 Geranylgeranyl diphosphate <=> Diphosphate + Prephytoene diphosphate (R02065, EC 2.5.1.32). Catalysed by 15-cis-phytoene synthase: hpnD (O1G21_07970).
Prephytoene diphosphate <=> 15-cis-Phytoene. Prephytoene diphosphate <=> Diphosphate + 15-cis-Phytoene (R04218, EC 2.5.1.32). Catalysed by 15-cis-phytoene synthase: hpnD.
2-Amino-2-deoxyisochorismate <=> (5S,6S)-6-Amino-5-hydroxycyclohexa-1,3-diene-1-carboxylate. 2-Amino-2-deoxyisochorismate + H2O <=> (5S,6S)-6-Amino-5-hydroxycyclohexa-1,3-diene-1-carboxylate + Pyruvate (R11463, EC 3.3.2.15). Catalysed by trans-2,3-dihydro-3-hydroxyanthranilic acid synthase: O1G21_27135.
Hydrogen peroxide <=> Oxygen. 2 Hydrogen peroxide <=> Oxygen + 2 H2O (R00009, EC 1.11.1.6). Catalysed by catalase: O1G21_00520, O1G21_08495.
Glycine <=> Ammonia. Glycine + Tetrahydrofolate + NAD+ <=> 5,10-Methylenetetrahydrofolate + Ammonia + CO2 + NADH + H+ (R01221, EC 1.4.1.27). Catalysed by glycine cleavage system P protein (glycine dehydrogenase): gcvP (O1G21_07225); dihydrolipoyl dehydrogenase: lpdA (O1G21_27445), lpdA (O1G21_35995); glycine cleavage system T protein (aminomethyltransferase): gcvT (O1G21_14355); glycine cleavage system H protein: gcvH (O1G21_14360), gcvH (O1G21_22295).
GTP <=> 2,5-Diamino-6-(5-phospho-D-ribosylamino)pyrimidin-4(3H)-one. GTP + 4 H2O <=> Formate + 2,5-Diamino-6-(5-phospho-D-ribosylamino)pyrimidin-4(3H)-one + 2 Orthophosphate (R00425, EC 3.5.4.25). Catalysed by 3,4-dihydroxy 2-butanone 4-phosphate synthase / GTP cyclohydrolase II: O1G21_32785.
D-Ribulose 5-phosphate <=> L-3,4-Dihydroxybutan-2-one 4-phosphate. D-Ribulose 5-phosphate <=> L-3,4-Dihydroxybutan-2-one 4-phosphate + Formate (R07281, EC 4.1.99.12). Catalysed by 3,4-dihydroxy 2-butanone 4-phosphate synthase / GTP cyclohydrolase II: O1G21_32785.
5-Amino-6-(1-D-ribitylamino)uracil + L-3,4-Dihydroxybutan-2-one 4-phosphate <=> 6,7-Dimethyl-8-(D-ribityl)lumazine. 5-Amino-6-(1-D-ribitylamino)uracil + L-3,4-Dihydroxybutan-2-one 4-phosphate <=> 6,7-Dimethyl-8-(D-ribityl)lumazine + 2 H2O + Orthophosphate (R04457, EC 2.5.1.78). Catalysed by 6,7-dimethyl-8-ribityllumazine synthase: ribH (O1G21_32790).
Demethylmenaquinol <=> Menaquinol. Demethylmenaquinol + S-Adenosyl-L-methionine <=> Menaquinol + S-Adenosyl-L-homocysteine (R09736, EC 2.1.1.163). Catalysed by demethylmenaquinone methyltransferase / 2-methoxy-6-polyprenyl-1,4-benzoquinol methylase: O1G21_17165.
2-Methoxy-6-all-trans-polyprenyl-1,4-benzoquinol <=> 5-Methoxy-2-methyl-3-(all-trans-polyprenyl)benzene-1,4-diol. S-Adenosyl-L-methionine + 2-Methoxy-6-all-trans-polyprenyl-1,4-benzoquinol <=> S-Adenosyl-L-homocysteine + 5-Methoxy-2-methyl-3-(all-trans-polyprenyl)benzene-1,4-diol (R09737, EC 2.1.1.201). Catalysed by demethylmenaquinone methyltransferase / 2-methoxy-6-polyprenyl-1,4-benzoquinol methylase: O1G21_17165.
D-Fructose 6-phosphate <=> D-Mannose 6-phosphate. D-Mannose 6-phosphate <=> D-Fructose 6-phosphate (R00772, EC 5.3.1.8). Catalysed by mannose-6-phosphate isomerase: manA (O1G21_19930).
D-Mannose 6-phosphate <=> D-Mannose 1-phosphate (R01818, EC 5.4.2.8). Catalysed by phosphomannomutase: O1G21_23890.
Indoleglycerol phosphate <=> Indole. Indoleglycerol phosphate <=> Indole + D-Glyceraldehyde 3-phosphate (R02340, EC 4.2.1.20). Catalysed by tryptophan synthase alpha chain: trpA (O1G21_28230).
L-Methionine <=> S-Adenosyl-L-methionine. Orthophosphate + Diphosphate + S-Adenosyl-L-methionine <=> ATP + L-Methionine + H2O (R00177, EC 2.5.1.6). Catalysed by S-adenosylmethionine synthetase: metK (O1G21_03980), metK (O1G21_31450).
Mycinamicin VIII <=> Mycinamicin VII. Mycinamicin VIII + NADPH + Oxygen + H+ <=> Mycinamicin VII + NADP+ + H2O (R10875, EC 1.14.13.-). Catalysed by ferredoxin: O1G21_10140.
LL-2,6-Diaminoheptanedioate <=> meso-2,6-Diaminoheptanedioate (R02735, EC 5.1.1.7). Catalysed by diaminopimelate epimerase: dapF (O1G21_13515).
2-Dehydro-3-deoxy-D-arabino-heptonate 7-phosphate <=> 3-Dehydroquinate. 2-Dehydro-3-deoxy-D-arabino-heptonate 7-phosphate <=> 3-Dehydroquinate + Orthophosphate (R03083, EC 4.2.3.4). Catalysed by 3-dehydroquinate synthase: aroB (O1G21_31310).
3-Dehydroquinate <=> 3-Dehydroshikimate. 3-Dehydroquinate <=> 3-Dehydroshikimate + H2O (R03084, EC 4.2.1.10). Catalysed by 3-dehydroquinate dehydratase II: aroQ (O1G21_31315).
Shikimate 3-phosphate <=> 5-O-(1-Carboxyvinyl)-3-phosphoshikimate. Phosphoenolpyruvate + Shikimate 3-phosphate <=> Orthophosphate + 5-O-(1-Carboxyvinyl)-3-phosphoshikimate (R03460, EC 2.5.1.19). Catalysed by 3-phosphoshikimate 1-carboxyvinyltransferase: aroA (O1G21_15520).
5-O-(1-Carboxyvinyl)-3-phosphoshikimate <=> Chorismate. 5-O-(1-Carboxyvinyl)-3-phosphoshikimate <=> Chorismate + Orthophosphate (R01714, EC 4.2.3.5). Catalysed by chorismate synthase: aroC (O1G21_31300).
3-O-alpha-Mycarosylerythronolide B <=> Erythromycin D. dTDP-D-desosamine + 3-O-alpha-Mycarosylerythronolide B <=> Erythromycin D + dTDP (R05531, EC 2.4.1.278). Catalysed by 3-alpha-mycarosylerythronolide B desosaminyl transferase: O1G21_27110.
O-Phospho-L-serine <=> N-[(2S)-2-Amino-2-carboxyethyl]-L-glutamate. O-Phospho-L-serine + L-Glutamate <=> N-[(2S)-2-Amino-2-carboxyethyl]-L-glutamate + Orthophosphate (R11705, EC 2.5.1.140). Catalysed by N-(2-amino-2-carboxyethyl)-L-glutamate synthase: sbnA (O1G21_18770).
Anthranilate <=> N-(5-Phospho-D-ribosyl)anthranilate. N-(5-Phospho-D-ribosyl)anthranilate + Diphosphate <=> Anthranilate + 5-Phospho-alpha-D-ribose 1-diphosphate (R01073, EC 2.4.2.18). Catalysed by anthranilate phosphoribosyltransferase: trpD (O1G21_27600).
N-(5-Phospho-D-ribosyl)anthranilate <=> 1-(2-Carboxyphenylamino)-1-deoxy-D-ribulose 5-phosphate (R03509, EC 5.3.1.24). Catalysed by phosphoribosyl isomerase A: priA.
1-(2-Carboxyphenylamino)-1-deoxy-D-ribulose 5-phosphate <=> Indoleglycerol phosphate. 1-(2-Carboxyphenylamino)-1-deoxy-D-ribulose 5-phosphate <=> Indoleglycerol phosphate + CO2 + H2O (R03508, EC 4.1.1.48). Catalysed by indole-3-glycerol phosphate synthase: trpC (O1G21_28215).
Indoleglycerol phosphate <=> L-Tryptophan. L-Serine + Indoleglycerol phosphate <=> L-Tryptophan + D-Glyceraldehyde 3-phosphate + H2O (R02722, EC 4.2.1.20). Catalysed by tryptophan synthase alpha chain: trpA.
